# Mismatch repair - Pseudomonas aeruginosa PA1R
KEGG pathway paer03430
Organism: Pseudomonas aeruginosa PA1R (Prokaryotes > Bacteria > other Gammaproteobacteria > Pseudomonas)
The steps and any description are KEGG's general ones. This genome's genes are matched to them by orthology.
Class: Genetic Information Processing > Replication and repair

Genes
PA1R_gp1438: DNA mismatch repair protein MutS [K03555]
PA1R_gp2869: DNA mismatch repair protein MutL [K03572]
PA1R_gp3378: ATP-dependent DNA helicase UvrD/PcrA [K03657; EC 5.6.2.4]
PA1R_gp4508: ATP-dependent DNA helicase UvrD/PcrA [K03657; EC 5.6.2.4]
PA1R_gp2215: Exodeoxyribonuclease I [K01141; EC 3.1.11.1]
PA1R_gp1641: Exodeoxyribonuclease VII large subunit [K03601; EC 3.1.11.6]
PA1R_gp1930: Exodeoxyribonuclease VII small subunit [K03602; EC 3.1.11.6]
PA1R_gp1581: Single-stranded-DNA-specific exonuclease RecJ [K07462; EC 3.1.-.-]
PA1R_gp2123: Single-stranded DNA-binding protein [K03111]
PA1R_gp4571: Single-stranded DNA-binding protein [K03111]
PA1R_gp1457: DNA polymerase III alpha subunit [K02337; EC 2.7.7.7]
PA1R_gp3513: DNA polymerase III beta subunit [K02338; EC 2.7.7.7]
PA1R_gp5114: DNA polymerase III subunits gamma and tau [K02343; EC 2.7.7.7]
PA1R_gp1880: DNA polymerase III delta subunit [K02340; EC 2.7.7.7]
PA1R_gp0794: DNA polymerase III delta prime subunit [K02341; EC 2.7.7.7]
PA1R_gp1062: DNA polymerase III epsilon subunit [K02342; EC 2.7.7.7]
PA1R_gp5441: DNA polymerase III epsilon subunit [K02342; EC 2.7.7.7]
PA1R_gp1726: DNA polymerase III chi subunit [K02339; EC 2.7.7.7]
PA1R_gp5111: DNA ligase [K01972; EC 6.5.1.2]
